A KEGG organism pathway
Organism: Microbacterium sp. J1-1 (Prokaryotes > Bacteria > Actinomycetota > Microbacterium)
Derived from the reference map by orthology, which does not show that the pathway is active here.
Only part of this genome's gene assignments is listed here.

[Reactions]
  4-Aminobutanoate <=> Succinate semialdehyde. 4-Aminobutanoate + 2-Oxoglutarate <=> Succinate semialdehyde + L-Glutamate (R01648, EC 2.6.1.19). Catalysed by 4-aminobutyrate aminotransferase / (S)-3-amino-2-methylpropionate transaminase / 5-aminovalerate transaminase: LRQ07_04915.
  Propan-2-ol <=> Acetone. Propan-2-ol + NAD+ <=> Acetone + NADH + H+ (R10703, EC 1.1.1.-). Catalysed by alcohol dehydrogenase: LRQ07_17910.
  Succinate <=> Fumarate. Quinone + Succinate <=> Hydroquinone + Fumarate (R02164, EC 1.3.5.1). Catalysed by succinate dehydrogenase membrane anchor subunit: LRQ07_12060.
  Pyruvate => (S)-2-Acetolactate. (S)-2-Acetolactate + CO2 <=> 2 Pyruvate (R00226, EC 2.2.1.6). Catalysed by acetolactate synthase I/III small subunit: ilvN (LRQ07_07735).

The pathway described above: Butanoate metabolism - Microbacterium sp. J1-1
KEGG pathway micj00650
Class: Metabolism > Carbohydrate metabolism
